Glycine and Serine Metabolism in an organism or community that the file does not name
Subsystem of azospira_genomic (mishakula-group/community_sampling), a genome-scale metabolic model of an organism or community that the file does not name. It holds 9 reactions and 10 genes.
The model file names no subsystems; reactions are grouped by the subsystem or pathway that their identifiers have in BiGG, VMH, KEGG or MetaCyc, so a group may be only a fragment of its pathway.

- D-Serine0 [agri_c] + 0.01 agri_rxn00166_agri_c0_agri_c upper bound [fraction_reaction] => Pyruvate0 [agri_c] + NH30 [agri_c]. D-serine ammonia-lyase (EC 4.3.1.18, 4.2.1.14), encoded by agri_NZ_CP026363_1_3351881_3350580.
- Glyoxalate0 [agri_c] + L-Alanine0 [agri_c] + 0.01 agri_rxn00272_agri_c0_agri_c upper bound [fraction_reaction] => Glycine0 [agri_c] + Pyruvate0 [agri_c]. L-Alanine:glyoxylate aminotransferase (EC 2.6.1.44), encoded by agri_NZ_CP026363_1_3469857_3470978.
- 0.01 agri_rxn00274_agri_c0_agri_c upper bound [fraction_reaction] + Acetyl-CoA0 [agri_c] + Glycine0 [agri_c] <=> L-2-Amino-acetoacetate0 [agri_c] + 0.01 agri_rxn00274_agri_c0_agri_c lower bound [fraction_reaction] + CoA0 [agri_c]. Acetyl-CoA:glycine C-acetyltransferase (EC 2.3.1.29), encoded by agri_NZ_CP026363_1_1001490_1002638 or agri_NZ_CP026363_1_3298817_3297714.
- 5-10-Methylenetetrahydrofolate0 [agri_c] + 0.01 agri_rxn00692_agri_c0_agri_c upper bound [fraction_reaction] + H2O0 [agri_c] + Glycine0 [agri_c] <=> 0.01 agri_rxn00692_agri_c0_agri_c lower bound [fraction_reaction] + L-Serine0 [agri_c] + Tetrahydrofolate0 [agri_c]. 5,10-Methylenetetrahydrofolate:glycine hydroxymethyltransferase (EC 2.1.2.1), encoded by agri_NZ_CP026363_1_991361_992596.
- L-Serine0 [agri_c] + 0.01 agri_rxn00165_agri_c0_agri_c upper bound [fraction_reaction] => Pyruvate0 [agri_c] + NH30 [agri_c]. L-serine ammonia-lyase (EC 4.3.1.17, 4.2.1.13), encoded by agri_NZ_CP026363_1_2503354_2504010 and agri_NZ_CP026363_1_2504073_2504939.
- Sarcosine0 [agri_c] + 0.01 agri_rxn00433_agri_c0_agri_c upper bound [fraction_reaction] + H2O0 [agri_c] + O20 [agri_c] => H2O20 [agri_c] + Glycine0 [agri_c] + Formaldehyde0 [agri_c]. sarcosine:oxygen oxidoreductase (demethylating) (EC 1.5.3.1), encoded by agri_NZ_CP026363_1_4969952_4971067.
- 0.01 agri_rxn01101_agri_c0_agri_c upper bound [fraction_reaction] + NAD0 [agri_c] + 3-Phosphoglycerate0 [agri_c] <=> 3-Phosphonooxypyruvate0 [agri_c] + 0.01 agri_rxn01101_agri_c0_agri_c lower bound [fraction_reaction] + H+0 [agri_c] + NADH0 [agri_c]. 3-Phospho-D-glycerate:NAD+ 2-oxidoreductase (EC 1.1.1.95), encoded by agri_NZ_CP026363_1_3470983_3472563.
- (S)-2-Hydroxyglutarate0 [agri_c] + 0.01 agri_rxn10432_agri_c0_agri_c upper bound [fraction_reaction] + NAD0 [agri_c] <=> 0.01 agri_rxn10432_agri_c0_agri_c lower bound [fraction_reaction] + H+0 [agri_c] + NADH0 [agri_c] + 2-Oxoglutarate0 [agri_c]. R08198 (EC 1.1.1.399), encoded by agri_NZ_CP026363_1_3470983_3472563.
- 0.01 agri_rxn08647_agri_c0_agri_c upper bound [fraction_reaction] + ATP0 [agri_c] + Glycerate0 [agri_c] => H+0 [agri_c] + ADP0 [agri_c] + 2-Phospho-D-glycerate0 [agri_c]. ATP:(R)-glycerate 2-phosphotransferase (EC 2.7.1.31), encoded by agri_NZ_CP026363_1_79675_80796.

Genes: agri_NZ_CP026363_1_2503354_2504010, agri_NZ_CP026363_1_2504073_2504939, agri_NZ_CP026363_1_3351881_3350580, agri_NZ_CP026363_1_3469857_3470978, agri_NZ_CP026363_1_1001490_1002638, agri_NZ_CP026363_1_3298817_3297714, agri_NZ_CP026363_1_4969952_4971067, agri_NZ_CP026363_1_991361_992596, agri_NZ_CP026363_1_3470983_3472563, agri_NZ_CP026363_1_79675_80796